# Microbial metabolism in diverse environments - Mycobacterium sp. VKM Ac-1817D (part 3 of 3)
KEGG pathway myv01120
Organism: Mycobacterium sp. VKM Ac-1817D (Prokaryotes > Bacteria > Actinomycetota > Mycobacterium)
Projected from a reference pathway through KEGG orthologs, so not all of it need apply to this organism.

[Further reactions]
3,4-Dihydroxy-9,10-secoandrosta-1,3,5(10)-triene-9,17-dione <=> 3-Hydroxy-5,9,17-trioxo-4,5:9,10-disecoandrosta-1(10),2-dien-4-oate. 3,4-Dihydroxy-9,10-secoandrosta-1,3,5(10)-triene-9,17-dione + Oxygen <=> 3-Hydroxy-5,9,17-trioxo-4,5:9,10-disecoandrosta-1(10),2-dien-4-oate (R04597, EC 1.13.11.25). Catalysed by 3,4-dihydroxy-9,10-secoandrosta-1,3,5(10)-triene-9,17-dione 4,5-dioxygenase: G155_04250, G155_26475.
Links 3-Hydroxy-5,9,17-trioxo-4,5:9,10-disecoandrosta-1(10),2-dien-4-oate and 3-[(3aS,4S,7aS)-7a-Methyl-1,5-dioxo-octahydro-1H-inden-4-yl]propanoate. 3-Hydroxy-5,9,17-trioxo-4,5:9,10-disecoandrosta-1(10),2-dien-4-oate + H2O <=> 3-[(3aS,4S,7aS)-7a-Methyl-1,5-dioxo-octahydro-1H-inden-4-yl]propanoate + (2Z,4Z)-2-Hydroxyhexa-2,4-dienoate (R09883, EC 3.7.1.17). Catalysed by 4,5:9,10-diseco-3-hydroxy-5,9,17-trioxoandrosta-1(10),2-diene-4-oate hydrolase: G155_26480.
3-[(3aS,4S,7aS)-7a-Methyl-1,5-dioxo-octahydro-1H-inden-4-yl]propanoate <=> 3-[(3aS,4S,7aS)-7a-Methyl-1,5-dioxo-octahydro-1H-inden-4-yl]propanoyl-CoA. ATP + 3-[(3aS,4S,7aS)-7a-Methyl-1,5-dioxo-octahydro-1H-inden-4-yl]propanoate + CoA <=> AMP + Diphosphate + 3-[(3aS,4S,7aS)-7a-Methyl-1,5-dioxo-octahydro-1H-inden-4-yl]propanoyl-CoA (R10769, EC 6.2.1.41). Catalysed by HIP---CoA ligase: G155_20365, G155_26340.
(-)-trans-Carveol <=> (-)-Carvone. (-)-trans-Carveol + NADP+ <=> (-)-Carvone + NADPH + H+ (R03114, EC 1.1.1.243). Catalysed by (-)-trans-carveol dehydrogenase: G155_01845.
(4R,7R)-4-Isopropenyl-7-methyl-2-oxo-oxepanone <=> (3R)-6-Hydroxy-3-isopropenyl-heptanoate. (4R,7R)-4-Isopropenyl-7-methyl-2-oxo-oxepanone + H2O <=> (3R)-6-Hydroxy-3-isopropenyl-heptanoate (R06390, EC 3.1.1.83). Catalysed by epsilon-lactone hydrolase: G155_10735, G155_24430.
Cyclohexanone <=> epsilon-Caprolactone. Cyclohexanone + Oxygen + NADPH + H+ <=> epsilon-Caprolactone + NADP+ + H2O (R02231, EC 1.14.13.22). Catalysed by cyclohexanone monooxygenase: G155_06310, G155_12075.
epsilon-Caprolactone <=> 6-Hydroxyhexanoic acid. epsilon-Caprolactone + H2O <=> 6-Hydroxyhexanoic acid (R03751, EC 3.1.1.17, 3.1.1.83). Catalysed by gluconolactonase: G155_15445; epsilon-lactone hydrolase: G155_10735, G155_24430.
N-Succinyl-LL-2,6-diaminoheptanedioate <=> LL-2,6-Diaminoheptanedioate. N-Succinyl-LL-2,6-diaminoheptanedioate + H2O <=> Succinate + LL-2,6-Diaminoheptanedioate (R02734, EC 3.5.1.18). Catalysed by succinyl-diaminopimelate desuccinylase: G155_22135, G155_27995.
LL-2,6-Diaminoheptanedioate <=> meso-2,6-Diaminoheptanedioate (R02735, EC 5.1.1.7). Catalysed by diaminopimelate epimerase: G155_12800.
meso-2,6-Diaminoheptanedioate <=> L-Lysine. meso-2,6-Diaminoheptanedioate <=> L-Lysine + CO2 (R00451, EC 4.1.1.20). Catalysed by diaminopimelate decarboxylase: G155_21385, G155_23950.
L-Fuculose 1-phosphate <=> (S)-Lactaldehyde + Glycerone phosphate. L-Fuculose 1-phosphate <=> Glycerone phosphate + (S)-Lactaldehyde (R02262, EC 4.1.2.17). Catalysed by L-fuculose-phosphate aldolase: G155_09780.
D-Fructose <=> D-Fructose 1-phosphate. Protein N(pi)-phospho-L-histidine + D-Fructose <=> Protein histidine + D-Fructose 1-phosphate (R03232, EC 2.7.1.202). Catalysed by fructose PTS system EIIBC or EIIC component: G155_00330.
2-Hydroxycyclohexan-1-one <=> 1-Oxa-2-oxo-3-hydroxycycloheptane. NADPH + 2-Hydroxycyclohexan-1-one + H+ + Oxygen <=> NADP+ + 1-Oxa-2-oxo-3-hydroxycycloheptane + H2O (R06622, EC 1.14.13.22). Catalysed by cyclohexanone monooxygenase: G155_06310, G155_12075.
2-Carboxy-2,5-dihydro-5-oxofuran-2-acetate <=> 2-Oxo-2,3-dihydrofuran-5-acetate. 2-Carboxy-2,5-dihydro-5-oxofuran-2-acetate <=> 2-Oxo-2,3-dihydrofuran-5-acetate + CO2 (R03470, EC 4.1.1.44). Catalysed by 4-carboxymuconolactone decarboxylase: G155_05135, G155_13395, G155_20735, G155_26410, G155_27090, G155_29235.
D-Allose 6-phosphate <=> D-Allulose 6-phosphate (R09030, EC 5.3.1.6). Catalysed by ribose 5-phosphate isomerase B: G155_19775.
3-Hydroxy-3-(4-methylpent-3-en-1-yl)glutaryl-CoA <=> 7-Methyl-3-oxo-6-octenoyl-CoA. 3-Hydroxy-3-(4-methylpent-3-en-1-yl)glutaryl-CoA <=> 7-Methyl-3-oxo-6-octenoyl-CoA + Acetate (R08090, EC 4.1.3.4). Catalysed by hydroxymethylglutaryl-CoA lyase: G155_10120.
7-Methyl-3-oxo-6-octenoyl-CoA <=> 5-Methylhex-4-enoyl-CoA + Acetyl-CoA. 7-Methyl-3-oxo-6-octenoyl-CoA + CoA <=> 5-Methylhex-4-enoyl-CoA + Acetyl-CoA (R08091, EC 2.3.1.16). Catalysed by acetyl-CoA acyltransferase: G155_26180, G155_26270, G155_01880, G155_12420, G155_13635, G155_20710, G155_20900, G155_22575, G155_23055.
(2E)-5-Methylhexa-2,4-dienoyl-CoA <=> 3-Hydroxy-5-methylhex-4-enoyl-CoA. (2E)-5-Methylhexa-2,4-dienoyl-CoA + H2O <=> 3-Hydroxy-5-methylhex-4-enoyl-CoA (R08093, EC 4.2.1.17). Catalysed by enoyl-CoA hydratase: G155_11180, G155_14235, G155_20175, G155_22985; 3-hydroxyacyl-CoA dehydrogenase / enoyl-CoA hydratase / 3-hydroxybutyryl-CoA epimerase: G155_05695.
3-Hydroxy-5-methylhex-4-enoyl-CoA <=> 5-Methyl-3-oxo-4-hexenoyl-CoA. 3-Hydroxy-5-methylhex-4-enoyl-CoA + NAD+ <=> 5-Methyl-3-oxo-4-hexenoyl-CoA + NADH + H+ (R08094, EC 1.1.1.35). Catalysed by 3-hydroxyacyl-CoA dehydrogenase: G155_00535; 3-hydroxyacyl-CoA dehydrogenase / enoyl-CoA hydratase / 3-hydroxybutyryl-CoA epimerase: G155_05695.
5-Methyl-3-oxo-4-hexenoyl-CoA <=> 3-Methylcrotonyl-CoA. 5-Methyl-3-oxo-4-hexenoyl-CoA + CoA <=> 3-Methylcrotonyl-CoA + Acetyl-CoA (R08095, EC 2.3.1.16). Catalysed by acetyl-CoA acyltransferase: G155_26180, G155_26270, G155_01880, G155_12420, G155_13635, G155_20710, G155_20900, G155_22575, G155_23055.
O-Phospho-L-serine <=> 3-Phosphonooxypyruvate. O-Phospho-L-serine + 2-Oxoglutarate <=> 3-Phosphonooxypyruvate + L-Glutamate (R04173, EC 2.6.1.52). Catalysed by phosphoserine aminotransferase: G155_05910.
2,3,4,5-Tetrahydrodipicolinate <=> (2S,4S)-4-Hydroxy-2,3,4,5-tetrahydrodipicolinate. 2,3,4,5-Tetrahydrodipicolinate + NAD+ + H2O <=> (2S,4S)-4-Hydroxy-2,3,4,5-tetrahydrodipicolinate + NADH + H+ (R04198, EC 1.17.1.8). Catalysed by 4-hydroxy-tetrahydrodipicolinate reductase: G155_03700, G155_12540.
2,3,4,5-Tetrahydrodipicolinate <=> (2S,4S)-4-Hydroxy-2,3,4,5-tetrahydrodipicolinate. 2,3,4,5-Tetrahydrodipicolinate + NADP+ + H2O <=> (2S,4S)-4-Hydroxy-2,3,4,5-tetrahydrodipicolinate + NADPH + H+ (R04199, EC 1.17.1.8). Catalysed by 4-hydroxy-tetrahydrodipicolinate reductase: G155_03700, G155_12540.
Protoanemonin <=> cis-Acetylacrylate. Protoanemonin + H2O <=> cis-Acetylacrylate (R05510, EC 3.1.1.45). Catalysed by carboxymethylenebutenolidase: G155_11765, G155_12565, G155_16215.
2,3,4,5-Tetrahydrodipicolinate <=> N-Succinyl-2-L-amino-6-oxoheptanedioate. Succinyl-CoA + 2,3,4,5-Tetrahydrodipicolinate + H2O <=> CoA + N-Succinyl-2-L-amino-6-oxoheptanedioate (R04365, EC 2.3.1.117). Catalysed by 2,3,4,5-tetrahydropyridine-2,6-dicarboxylate N-succinyltransferase: G155_22140.
N-Succinyl-LL-2,6-diaminoheptanedioate <=> N-Succinyl-2-L-amino-6-oxoheptanedioate. N-Succinyl-LL-2,6-diaminoheptanedioate + 2-Oxoglutarate <=> N-Succinyl-2-L-amino-6-oxoheptanedioate + L-Glutamate (R04475, EC 2.6.1.17). Catalysed by acetylornithine/N-succinyldiaminopimelate aminotransferase: G155_17175; N-succinyldiaminopimelate aminotransferase: G155_05680.
cis-4-Carboxymethylenebut-2-en-4-olide <=> 2-Maleylacetate. cis-4-Carboxymethylenebut-2-en-4-olide + H2O <=> 2-Maleylacetate (R03893, EC 3.1.1.45). Catalysed by carboxymethylenebutenolidase: G155_11765, G155_12565, G155_16215.
1,2-Dichloroethane <=> 2-Chloroethanol. 1,2-Dichloroethane + H2O <=> 2-Chloroethanol + Hydrochloric acid (R05284, EC 3.8.1.5). Catalysed by haloalkane dehalogenase: G155_28205.
Chloroacetaldehyde <=> Chloroacetic acid. Chloroacetaldehyde + NAD+ + H2O <=> Chloroacetic acid + NADH + H+ (R05286, EC 1.2.1.3). Catalysed by aldehyde dehydrogenase (NAD+): G155_01255, G155_01350, G155_04170, G155_05120, G155_10815, G155_12000, G155_13830, G155_20475, G155_20525.
Chloroacetic acid <=> Glycolate. Chloroacetic acid + H2O <=> Glycolate + Hydrochloric acid (R05287, EC 3.8.1.2). Catalysed by 2-haloacid dehalogenase: G155_00395.
trans-1,3-Dichloropropene <=> trans-3-Chloro-2-propene-1-ol. trans-1,3-Dichloropropene + H2O <=> trans-3-Chloro-2-propene-1-ol + Hydrochloric acid (R05367, EC 3.8.1.5). Catalysed by haloalkane dehalogenase: G155_28205.
trans-3-Chloro-2-propene-1-ol <=> trans-3-Chloroallyl aldehyde. trans-3-Chloro-2-propene-1-ol + NAD+ <=> trans-3-Chloroallyl aldehyde + NADH + H+ (R05233, EC 1.1.1.1). Catalysed by S-(hydroxymethyl)glutathione dehydrogenase / alcohol dehydrogenase: G155_00805, G155_02670, G155_05085; acetaldehyde dehydrogenase / alcohol dehydrogenase: G155_01155; alcohol dehydrogenase, propanol-preferring: G155_02315, G155_19095.
trans-3-Chloroallyl aldehyde <=> trans-3-Chloroacrylic acid. trans-3-Chloroallyl aldehyde + H2O <=> trans-3-Chloroacrylic acid + 2 H+ (R05237, EC 1.2.1.3). Catalysed by aldehyde dehydrogenase (NAD+): G155_01255, G155_01350, G155_04170, G155_05120, G155_10815, G155_12000, G155_13830, G155_20475, G155_20525.
cis-1,3-Dichloropropene <=> cis-3-Chloro-2-propene-1-ol. cis-1,3-Dichloropropene + H2O <=> cis-3-Chloro-2-propene-1-ol + Hydrochloric acid (R05368, EC 3.8.1.5). Catalysed by haloalkane dehalogenase: G155_28205.
cis-3-Chloro-2-propene-1-ol <=> cis-3-Chloroallyl aldehyde. cis-3-Chloro-2-propene-1-ol + NAD+ <=> cis-3-Chloroallyl aldehyde + NADH + H+ (R05234, EC 1.1.1.1). Catalysed by S-(hydroxymethyl)glutathione dehydrogenase / alcohol dehydrogenase: G155_00805, G155_02670, G155_05085; acetaldehyde dehydrogenase / alcohol dehydrogenase: G155_01155; alcohol dehydrogenase, propanol-preferring: G155_02315, G155_19095.
cis-3-Chloroallyl aldehyde <=> cis-3-Chloroacrylic acid. cis-3-Chloroallyl aldehyde + H2O <=> cis-3-Chloroacrylic acid + 2 H+ (R05238, EC 1.2.1.3). Catalysed by aldehyde dehydrogenase (NAD+): G155_01255, G155_01350, G155_04170, G155_05120, G155_10815, G155_12000, G155_13830, G155_20475, G155_20525.
1,3,4,6-Tetrachloro-1,4-cyclohexadiene <=> 2,4,5-Trichloro-2,5-cyclohexadiene-1-ol. 1,3,4,6-Tetrachloro-1,4-cyclohexadiene + H2O <=> 2,4,5-Trichloro-2,5-cyclohexadiene-1-ol + Hydrochloric acid (R05369, EC 3.8.1.5). Catalysed by haloalkane dehalogenase: G155_28205.
2,4,5-Trichloro-2,5-cyclohexadiene-1-ol <=> 2,5-Dichloro-2,5-cyclohexadiene-1,4-diol. 2,4,5-Trichloro-2,5-cyclohexadiene-1-ol + H2O <=> 2,5-Dichloro-2,5-cyclohexadiene-1,4-diol + Hydrochloric acid (R05370, EC 3.8.1.5). Catalysed by haloalkane dehalogenase: G155_28205.
Benzoylacetyl-CoA <=> Benzoyl-CoA. Benzoylacetyl-CoA + CoA <=> Benzoyl-CoA + Acetyl-CoA (R05506, EC 2.3.1.16). Catalysed by acetyl-CoA acyltransferase: G155_26180, G155_26270, G155_01880, G155_12420, G155_13635, G155_20710, G155_20900, G155_22575, G155_23055.
3-(2,3-Dihydroxyphenyl)propanoate <=> 2-Hydroxy-6-oxonona-2,4-diene-1,9-dioate. 3-(2,3-Dihydroxyphenyl)propanoate + Oxygen <=> 2-Hydroxy-6-oxonona-2,4-diene-1,9-dioate (R04376, EC 1.13.11.16). Catalysed by 2,3-dihydroxyphenylpropionate 1,2-dioxygenase: mhpB.
3-(3-Hydroxyphenyl)propanoic acid <=> 3-(2,3-Dihydroxyphenyl)propanoate. 3-(3-Hydroxyphenyl)propanoic acid + Oxygen + NADH + H+ <=> 3-(2,3-Dihydroxyphenyl)propanoate + H2O + NAD+ (R06786, EC 1.14.13.127). Catalysed by 3-(3-hydroxy-phenyl)propionate hydroxylase: G155_20875, G155_29365.
Phenylpropanoate <=> cis-3-(Carboxy-ethyl)-3,5-cyclo-hexadiene-1,2-diol. Phenylpropanoate + Oxygen + NADH + H+ <=> cis-3-(Carboxy-ethyl)-3,5-cyclo-hexadiene-1,2-diol + NAD+ (R06782, EC 1.14.12.19). Catalysed by 3-phenylpropionate/trans-cinnamate dioxygenase ferredoxin reductase component: G155_08415, G155_16390, G155_23245; 3-phenylpropionate/trans-cinnamate dioxygenase ferredoxin component: G155_08420.
cis-2-Chloro-4-carboxymethylenebut-2-en-1,4-olide <=> 2-Chloromaleylacetate. cis-2-Chloro-4-carboxymethylenebut-2-en-1,4-olide + H2O <=> 2-Chloromaleylacetate (R05511, EC 3.1.1.45). Catalysed by carboxymethylenebutenolidase: G155_11765, G155_12565, G155_16215.
trans-4-Carboxymethylenebut-2-en-4-olide <=> 2-Maleylacetate. trans-4-Carboxymethylenebut-2-en-4-olide + H2O <=> 2-Maleylacetate (R06838, EC 3.1.1.45). Catalysed by carboxymethylenebutenolidase: G155_11765, G155_12565, G155_16215.
Urea-1-carboxylate <=> CO2. Urea-1-carboxylate + H2O <=> 2 CO2 + 2 Ammonia (R00005, EC 3.5.1.54). Catalysed by allophanate hydrolase: G155_10515.
Biuret <=> Urea-1-carboxylate. Biuret + H2O <=> Urea-1-carboxylate + Ammonia (R05563, EC 3.5.1.84). Catalysed by biuret amidohydrolase: G155_27875.
(4S,7R)-4-Isopropenyl-7-methyl-2-oxo-oxepanone <=> (3S)-6-Hydroxy-3-isopropenyl-heptanoate. (4S,7R)-4-Isopropenyl-7-methyl-2-oxo-oxepanone + H2O <=> (3S)-6-Hydroxy-3-isopropenyl-heptanoate (R06392, EC 3.1.1.83). Catalysed by epsilon-lactone hydrolase: G155_10735, G155_24430.
(R)-Limonene <=> Limonene-1,2-epoxide. (R)-Limonene + NADH + Oxygen + H+ <=> Limonene-1,2-epoxide + NAD+ + H2O (R06398, EC 1.14.13.107). Catalysed by limonene 1,2-monooxygenase: G155_01850, G155_26930.
Limonene-1,2-epoxide <=> Limonene-1,2-diol. Limonene-1,2-epoxide + H2O <=> Limonene-1,2-diol (R05784, EC 3.3.2.8). Catalysed by limonene-1,2-epoxide hydrolase: G155_01855, G155_12725, G155_23395.
2,5-Dichloro-carboxymethylenebut-2-en-4-olide <=> 2,5-Dichloro-4-oxohex-2-enedioate. 2,5-Dichloro-carboxymethylenebut-2-en-4-olide + H2O <=> 2,5-Dichloro-4-oxohex-2-enedioate (R06835, EC 3.1.1.45). Catalysed by carboxymethylenebutenolidase: G155_11765, G155_12565, G155_16215.
4'-Hydroxyacetophenone <=> 4-Hydroxyphenyl acetate. 4'-Hydroxyacetophenone + NADPH + H+ + Oxygen <=> 4-Hydroxyphenyl acetate + NADP+ + H2O (R06892, EC 1.14.13.84). Catalysed by 4-hydroxyacetophenone monooxygenase: G155_01790.
1-Hydroxymethylnaphthalene <=> 1-Naphthaldehyde. 1-Hydroxymethylnaphthalene + NAD+ <=> 1-Naphthaldehyde + NADH + H+ (R06917, EC 1.1.1.1). Catalysed by S-(hydroxymethyl)glutathione dehydrogenase / alcohol dehydrogenase: G155_00805, G155_02670, G155_05085; acetaldehyde dehydrogenase / alcohol dehydrogenase: G155_01155; alcohol dehydrogenase, propanol-preferring: G155_02315, G155_19095.
(2-Naphthyl)methanol <=> 2-Naphthaldehyde. (2-Naphthyl)methanol + NAD+ <=> 2-Naphthaldehyde + NADH + H+ (R06927, EC 1.1.1.1). Catalysed by S-(hydroxymethyl)glutathione dehydrogenase / alcohol dehydrogenase: G155_00805, G155_02670, G155_05085; acetaldehyde dehydrogenase / alcohol dehydrogenase: G155_01155; alcohol dehydrogenase, propanol-preferring: G155_02315, G155_19095.
2-Phenylacetamide <=> Phenylacetic acid. 2-Phenylacetamide + H2O <=> Phenylacetic acid + Ammonia (R02540, EC 3.5.1.4). Catalysed by amidase: G155_02090, amiE, G155_08475, G155_11930, G155_16025, G155_19135.
beta-1,2,3,4,5,6-Hexachlorocyclohexane <=> beta-2,3,4,5,6-Pentachlorocyclohexanol. beta-1,2,3,4,5,6-Hexachlorocyclohexane + H2O <=> beta-2,3,4,5,6-Pentachlorocyclohexanol + Hydrochloric acid (R07669, EC 3.8.1.5). Catalysed by haloalkane dehalogenase: G155_28205.
beta-2,3,4,5,6-Pentachlorocyclohexanol <=> beta-2,3,5,6-Tetrachloro-1,4-cyclohexanediol. beta-2,3,4,5,6-Pentachlorocyclohexanol + H2O <=> beta-2,3,5,6-Tetrachloro-1,4-cyclohexanediol + Hydrochloric acid (R07670, EC 3.8.1.5). Catalysed by haloalkane dehalogenase: G155_28205.
Thiobenzamide <=> Thiobenzamide S-oxide. Thiobenzamide + Oxygen + NADPH + H+ <=> Thiobenzamide S-oxide + NADP+ + H2O (R07836, EC 1.14.13.-). Catalysed by monooxygenase: G155_02690, G155_15265, G155_22470, G155_28860.
Thiobenzamide S-oxide <=> Thiobenzamide S,S-dioxide. Thiobenzamide S-oxide + NADPH + H+ + Oxygen <=> Thiobenzamide S,S-dioxide + NADP+ + H2O (R07837, EC 1.14.13.-). Catalysed by monooxygenase: G155_02690, G155_15265, G155_22470, G155_28860.
Benzamide <=> Benzoate. Benzamide + H2O <=> Benzoate + Ammonia (R05590, EC 3.5.1.4). Catalysed by amidase: G155_02090, amiE, G155_08475, G155_11930, G155_16025, G155_19135.
Trinitrotoluene <=> 4-Hydroxylamino-2,6-dinitrotoluene. Trinitrotoluene + 2 NADPH + 2 H+ <=> 4-Hydroxylamino-2,6-dinitrotoluene + 2 NADP+ + H2O (R08014, EC 1.-.-.-). Catalysed by N-ethylmaleimide reductase: G155_05685.
2,4-Diamino-6-nitrotoluene <=> 4-Acetamido-2-amino-6-nitrotoluene. 2,4-Diamino-6-nitrotoluene + Acetyl-CoA <=> 4-Acetamido-2-amino-6-nitrotoluene + CoA (R08036, EC 2.3.1.5). Catalysed by arylamine N-acetyltransferase: G155_01320.
Trinitrotoluene <=> 4-Hydroxylamino-2,6-dinitrotoluene. Trinitrotoluene + 2 NADH + 2 H+ <=> 4-Hydroxylamino-2,6-dinitrotoluene + 2 NAD+ + H2O (R08017, EC 1.-.-.-). Catalysed by N-ethylmaleimide reductase: G155_05685.
Trinitrotoluene <=> 2-Hydroxylamino-4,6-dinitrotoluene. Trinitrotoluene + 2 NADH + 2 H+ <=> 2-Hydroxylamino-4,6-dinitrotoluene + 2 NAD+ + H2O (R08042, EC 1.-.-.-). Catalysed by N-ethylmaleimide reductase: G155_05685.
Links (R)-(+)-Citronellal and Citronellate. (R)-(+)-Citronellal + NAD+ + H2O <=> Citronellate + NADH + H+ (R08087, EC 1.2.1.-). Catalysed by citronellol/citronellal dehydrogenase: G155_09555, G155_20960.
Links (S)-(-)-Citronellal and Citronellate. (S)-(-)-Citronellal + NAD+ + H2O <=> Citronellate + NADH + H+ (R08096, EC 1.2.1.-). Catalysed by citronellol/citronellal dehydrogenase: G155_09555, G155_20960.
5-Fluoromuconolactone <=> 2-Maleylacetate. 5-Fluoromuconolactone + H2O <=> 2-Maleylacetate + Hydrofluoric acid (R08120, EC 3.1.1.45). Catalysed by carboxymethylenebutenolidase: G155_11765, G155_12565, G155_16215.
4-Fluoromuconolactone <=> 2-Maleylacetate. 4-Fluoromuconolactone + H2O <=> 2-Maleylacetate + Hydrofluoric acid (R08121, EC 3.1.1.45). Catalysed by carboxymethylenebutenolidase: G155_11765, G155_12565, G155_16215.
2,3,5-Trichlorodienelactone <=> 2,3,5-Trichloromaleylacetate. 2,3,5-Trichlorodienelactone + H2O <=> 2,3,5-Trichloromaleylacetate (R09136, EC 3.1.1.45). Catalysed by carboxymethylenebutenolidase: G155_11765, G155_12565, G155_16215.
3-Chloro-2-methyldienelactone <=> 3-Chloro-2-methylmaleylacetate. 3-Chloro-2-methyldienelactone + H2O <=> 3-Chloro-2-methylmaleylacetate (R09220, EC 3.1.1.45). Catalysed by carboxymethylenebutenolidase: G155_11765, G155_12565, G155_16215.
2-Chloro-5-methyl-cis-dienelactone <=> 2-Chloro-5-methylmaleylacetate. 2-Chloro-5-methyl-cis-dienelactone + H2O <=> 2-Chloro-5-methylmaleylacetate (R09222, EC 3.1.1.45). Catalysed by carboxymethylenebutenolidase: G155_11765, G155_12565, G155_16215.
(S)-Limonene <=> (4S)-Limonene-1,2-epoxide. (S)-Limonene + NADH + H+ + Oxygen <=> (4S)-Limonene-1,2-epoxide + NAD+ + H2O (R09385, EC 1.14.13.107). Catalysed by limonene 1,2-monooxygenase: G155_01850, G155_26930.
(4S)-Limonene-1,2-epoxide <=> (1R,2R,4S)-Limonene-1,2-diol. (4S)-Limonene-1,2-epoxide + H2O <=> (1R,2R,4S)-Limonene-1,2-diol (R09387, EC 3.3.2.8). Catalysed by limonene-1,2-epoxide hydrolase: G155_01855, G155_12725, G155_23395.
(S)-Limonene <=> (4S)-Limonene-1,2-epoxide. (S)-Limonene + NADPH + Oxygen + H+ <=> (4S)-Limonene-1,2-epoxide + NADP+ + H2O (R09389, EC 1.14.13.107). Catalysed by limonene 1,2-monooxygenase: G155_01850, G155_26930.
(R)-Limonene <=> Limonene-1,2-epoxide. (R)-Limonene + NADPH + Oxygen + H+ <=> Limonene-1,2-epoxide + NADP+ + H2O (R09393, EC 1.14.13.107). Catalysed by limonene 1,2-monooxygenase: G155_01850, G155_26930.
(R)-Lactate <=> Methylglyoxal. (R)-Lactate <=> Methylglyoxal + H2O (R09796, EC 4.2.1.130). Catalysed by D-lactate dehydratase / protein deglycase: G155_06540.
Cholesterol <=> Cholest-4-en-3-one. Cholesterol + NAD+ <=> Cholest-4-en-3-one + NADH + H+ (R09920, EC 1.1.1.145, 5.3.3.1). Catalysed by 3beta-hydroxy-Delta5-steroid dehydrogenase / steroid Delta-isomerase: G155_22700.
5alpha-Androstane-3,17-dione <=> Androstenedione. 5alpha-Androstane-3,17-dione + Acceptor <=> Androstenedione + Reduced acceptor (R01834, EC 1.3.99.5). Catalysed by 3-oxo-5alpha-steroid 4-dehydrogenase: G155_02520, G155_04245.
5-Androstene-3,17-dione <=> Androstenedione (R09955, EC 5.3.3.1). Catalysed by steroid Delta-isomerase: G155_04240, G155_04785, G155_05080, G155_22900.
Links beta-Citronellol and (R)-(+)-Citronellal. beta-Citronellol + NAD+ <=> (R)-(+)-Citronellal + NADH + H+ (R10125, EC 1.1.1.-). Catalysed by citronellol/citronellal dehydrogenase: G155_09555, G155_20960.
Links (-)-Citronellol and (S)-(-)-Citronellal. (-)-Citronellol + NAD+ <=> (S)-(-)-Citronellal + NADH + H+ (R10126, EC 1.1.1.-). Catalysed by citronellol/citronellal dehydrogenase: G155_09555, G155_20960.
Methanesulfonic acid <=> Sulfite. Methanesulfonic acid + Reduced FMN + Oxygen <=> FMN + Sulfite + H2O + Formaldehyde (R10206, EC 1.14.14.34, 1.14.14.5). Catalysed by FMN reductase: G155_08445, G155_20845; alkanesulfonate monooxygenase: G155_12465.
3,24-Dioxocholest-4-en-26-oyl-CoA <=> 3-Oxochol-4-en-24-oyl-CoA. 3,24-Dioxocholest-4-en-26-oyl-CoA + CoA <=> 3-Oxochol-4-en-24-oyl-CoA + Propanoyl-CoA (R13467, EC 2.3.1.16). Catalysed by acetyl-CoA acyltransferase: G155_26180, G155_26270, G155_01880, G155_12420, G155_13635, G155_20710, G155_20900, G155_22575, G155_23055.
3-Oxochol-4-en-24-oyl-CoA <=> 3-Oxochol-4,22-dien-24-oyl-CoA. 3-Oxochol-4-en-24-oyl-CoA + Acceptor <=> 3-Oxochol-4,22-dien-24-oyl-CoA + Reduced acceptor (R13468, EC 1.3.99.-). Catalysed by 3-oxochol-4-en-24-oyl-CoA dehydrogenase: G155_26510.
3,22-Dioxochol-4-en-24-oyl-CoA <=> 3-Oxopregnene-20-carboxyl-CoA. 3,22-Dioxochol-4-en-24-oyl-CoA + CoA <=> 3-Oxopregnene-20-carboxyl-CoA + Acetyl-CoA (R13471, EC 2.3.1.16). Catalysed by acetyl-CoA acyltransferase: G155_26180, G155_26270, G155_01880, G155_12420, G155_13635, G155_20710, G155_20900, G155_22575, G155_23055.
3-Oxo-4,17-pregnadiene-20-carboxyl-CoA <=> 17-Hydroxy-3-oxo-4-pregnene-20-carboxyl-CoA. 3-Oxo-4,17-pregnadiene-20-carboxyl-CoA + H2O <=> 17-Hydroxy-3-oxo-4-pregnene-20-carboxyl-CoA (R13473, EC 4.2.1.-). Catalysed by 3-oxo-4,17-pregnadiene-20-carboxyl-CoA hydratase alpha subunit: G155_26160; 3-oxo-4,17-pregnadiene-20-carboxyl-CoA hydratase beta subunit: G155_26155.
17-Hydroxy-3-oxo-4-pregnene-20-carboxyl-CoA <=> Androstenedione. 17-Hydroxy-3-oxo-4-pregnene-20-carboxyl-CoA <=> Androstenedione + Propanoyl-CoA (R13474, EC 4.1.3.-). Catalysed by 17-hydroxy-3-oxo-4-pregnene-20-carboxyl-CoA lyase: G155_26150.
3-[(3aS,4S,5R,7aS)-5-Hydroxy-7a-methyl-1-oxooctahydro-1H-inden-4-yl]-3-oxopropanoyl-CoA <=> (3aS,4S,5R,7aS)-5-Hydroxy-7a-methyl-1-oxooctahydro-1H-indene-4-carboxyl-CoA + Acetyl-CoA. 3-[(3aS,4S,5R,7aS)-5-Hydroxy-7a-methyl-1-oxooctahydro-1H-inden-4-yl]-3-oxopropanoyl-CoA + CoA <=> (3aS,4S,5R,7aS)-5-Hydroxy-7a-methyl-1-oxooctahydro-1H-indene-4-carboxyl-CoA + Acetyl-CoA (R13479, EC 2.3.1.16). Catalysed by acetyl-CoA acyltransferase: G155_26180, G155_26270, G155_01880, G155_12420, G155_13635, G155_20710, G155_20900, G155_22575, G155_23055.
9-Carboxy-6-methyl-3,7-dioxononanoyl-CoA <=> 7-Carboxy-4-methyl-5-oxoheptanoyl-CoA. 9-Carboxy-6-methyl-3,7-dioxononanoyl-CoA + CoA <=> 7-Carboxy-4-methyl-5-oxoheptanoyl-CoA + Acetyl-CoA (R13483, EC 2.3.1.16). Catalysed by acetyl-CoA acyltransferase: G155_26180, G155_26270, G155_01880, G155_12420, G155_13635, G155_20710, G155_20900, G155_22575, G155_23055.
Guanidine <=> Carboxyguanidine. ATP + Guanidine + HCO3- <=> ADP + Orthophosphate + Carboxyguanidine (R13626, EC 6.3.4.26). Catalysed by urea/guanidine carboxylase: G155_10510.

[Other genes on the map]
G155_23250: 2Fe-2S ferredoxin [K04755]
G155_24460: alkanesulfonate monooxygenase [K17228; EC 1.14.14.35]
G155_26170: acyl-CoA dehydrogenase [K22821; EC 1.3.99.-]
G155_26165: acyl-CoA dehydrogenase [K22822; EC 1.3.99.-]

[Modules complete in this genome]
Ectoine biosynthesis, aspartate => ectoine (M00033)
Pentose phosphate pathway (Pentose phosphate cycle) (M00004)
Pentose phosphate pathway, oxidative phase, glucose-6P => ribulose-5P (M00006)
Pentose phosphate pathway, non-oxidative phase, fructose-6P => ribose-5P (M00007)
Assimilatory sulfate reduction, sulfate => H2S (M00176)
Trans-cinnamate degradation, trans-cinnamate => acetyl-CoA (M00545)
Dissimilatory nitrate reduction, nitrate => ammonia (M00530)
Phosphate acetyltransferase-acetate kinase pathway, acetyl-CoA => acetate (M00579)
CAM (Crassulacean acid metabolism), dark (M00168)
Methylcitrate cycle (M00982)
